One subsystem of AGORA2 Bifidobacterium breve HPH0326, a genome-scale metabolic model of Bifidobacterium breve HPH0326, version 2.01: 13 reactions and 10 genes.

1. 4-amino-5-hydroxymethyl-2-methylpyrimidine synthetase
   5-amino-1-(5-phospho-D-ribosyl)imidazole + H2O → 4-Amino-5-hydroxymethyl-2-methylpyrimidine + glycolaldehyde + 0.5 O2 + phosphate  (cytosol)
   Genes: 6666666.58908.peg.802

2. 4-amino-2-methyl-5-phosphomethylpyrimidine synthetase
   5-amino-1-(5-phospho-D-ribosyl)imidazole + H2O + NAD+ → 4-Amino-2-methyl-5-phosphomethylpyrimidine + 2 Formate + 3 H+ + NADH  (cytosol)

3. phosphomethylpyrimidine kinase, EC 2.7.4.7
   4-Amino-2-methyl-5-phosphomethylpyrimidine + ATP → 2-Methyl-4-amino-5-hydroxymethylpyrimidine diphosphate + ADP  (cytosol)
   Genes: 1203540.3.805_18.peg

4. thiamine-phosphate diphosphorylase, EC 2.5.1.3
   2-Methyl-4-amino-5-hydroxymethylpyrimidine diphosphate + 4-Methyl-5-(2-phosphoethyl)-thiazole + H+ → Diphosphate + Thiamin monophosphate  (cytosol)
   Genes: 6666666.58908.peg.802

5. Thiamin Phosphatase, EC 3.1.3.1, 3.1.3.100, 3.1.3.2
   H2O + Thiamin monophosphate → phosphate + Thiamin  (cytosol)

6. Thiamin Pyrophosphokinase (Ec 2.7.6.2)
   ATP + Thiamin → AMP + H+ + Thiamine diphosphate  (cytosol)
   Genes: 6666666.58908.peg.1427

7. thiamine kinase, EC 2.7.1.89
   ATP + Thiamin → ADP + H+ + Thiamin monophosphate  (cytosol)

8. thiamine-phosphate kinase, EC 2.7.4.16
   ATP + Thiamin monophosphate → ADP + Thiamine diphosphate  (cytosol)

9. Thiamine-phosphate diphosphorylase
   2-Methyl-4-amino-5-hydroxymethylpyrimidine diphosphate + 4-Methyl-5-[2-(phosphonooxy)ethyl]-1,3-thiazole-2-carboxylate + 2 H+ ⇌ CO2 + Diphosphate + Thiamin monophosphate  (cytosol)
   Genes: 1203540.3.803_16_5.peg

10. 4-amino-2-methyl-5-phosphomethylpyrimidine synthetase
   5-amino-1-(5-phospho-D-ribosyl)imidazole + S-Adenosyl-L-methionine → 4-Amino-2-methyl-5-phosphomethylpyrimidine + carbon monoxide + 5-Deoxyadenosine + Formate + 2 H+ + L-methionine  (cytosol)
   Genes: 1203540.3.803_16_5.peg

11. Thiazole synthase
   1-deoxy-D-xylulose 5-phosphate + Iminoglycine + Thiocarboxy-[ThiS protein] ⇌ 2-[(2R,5Z)-2-Carboxy-4-methylthiazol-5(2H)-ylidene]ethyl phosphate + 2 H2O + H+ + [ThiS protein]  (cytosol)
   Genes: 1203540.3.1960.peg

12. hydroxyethylthiazole kinase, EC 2.7.1.50
   4-Methyl-5-(2-hydroxyethyl)-thiazole + ATP → 4-Methyl-5-(2-phosphoethyl)-thiazole + ADP + H+  (cytosol)
   Genes: 6666666.58908.peg.801

13. thiazole phosphate synthesis
   ATP + L-cysteine + 1-deoxy-D-xylulose 5-phosphate + L-tyrosine → 4-Hydroxy-benzyl alcohol + 4-Methyl-5-(2-phosphoethyl)-thiazole + L-alanine + AMP + CO2 + H2O + H+ + Diphosphate  (cytosol)
   Genes: 6666666.58908.peg.1958 and 6666666.58908.peg.1957 and 6666666.58908.peg.1442 and 6666666.58908.peg.1956

Subsystem: Thiamine metabolism